Organism: Mus musculus
Category: Metabolite Pathway / Metabolic
Propagated by homology from SMP0031894

## Description
A triglyceride (TG, triacylglycerol, TAG, or triacylglyceride) is an ester derived from glycerol and three fatty acids. Triglycerides are the main constituents of body fat in humans and other animals, as well as vegetable fat. They are also present in the blood to enable the bidirectional transference of adipose fat and blood glucose from the liver, and are a major component of human skin oils (Wikipedia). De novo biosynthesis of triglycerides is also known as the phosphatidic acid pathway, and it is mainly associated with the liver and adipose tissue. All membrane-localized enzymes are coloured dark green in the image. First, dihydroxyacetone phosphate (or glycerone phosphate) from glycolysis is used by the cytosolic enzyme glycerol-3-phosphate dehydrogenase [NAD(+)] to synthesize sn-glycerol 3-phosphate. Second, the mitochondrial outer membrane enzyme glycerol-3-phosphate acyltransferase esterifies an acyl-group to the sn-1 position of sn-glycerol 3-phosphate to form 1-acyl-sn-glycerol 3-phosphate (lysophosphatidic acid or LPA). The next three steps are localized to the endoplasmic reticulum membrane. The enzyme 1-acyl-sn-glycerol-3-phosphate acyltransferase converts LPA into phosphatidic acid (1,2-diacyl-sn-glycerol 3-phosphate) by esterifying an acyl-group to the sn-2 position of the glycerol backbone. Next, magnesium-dependent phosphatidate phosphatase catalyzes the conversion of phosphatidic acid into diacylglycerol. Last, the enzyme diacylglycerol O-acyltransferase synthesizes triacylglycerol from diacylglycerol and a fatty acyl-CoA.

## Proteins
Diacylglycerol O-acyltransferase 1 (Dgat1, Q9Z2A7); Glycerol-3-phosphate acyltransferase 1, mitochondrial (Gpam, Q61586); Phosphatidate phosphatase LPIN1 (Lpin1, Q91ZP3); 1-acyl-sn-glycerol-3-phosphate acyltransferase beta (Agpat2, Q8K3K7); Glycerol-3-phosphate dehydrogenase [NAD(+)], cytoplasmic (Gpd1, P13707)

## Metabolites
Coenzyme A; DG(10:0/22:0/0:0); Decanoyl-CoA; Dihydroxyacetone phosphate; Docosanoyl-CoA; Glycerol 3-phosphate; Hydrogen Ion; Isotridecanoyl-CoA; LPA(10:0/0:0); NAD; NADH; PA(10:0/22:0); Phosphate; TG(10:0/22:0/i-13:0); Water

## Reactions and transport
1. NADH + Dihydroxyacetone phosphate + Hydrogen Ion => NAD + Glycerol 3-phosphate; enzyme: Glycerol-3-phosphate dehydrogenase [NAD(+)], cytoplasmic (Gpd1)
2. Decanoyl-CoA + Glycerol 3-phosphate => Coenzyme A + LPA(10:0/0:0); enzyme: Glycerol-3-phosphate acyltransferase 1, mitochondrial (Gpam)
3. Transport: LPA(10:0/0:0) [Mitochondrial Outer Membrane] => LPA(10:0/0:0) [Endoplasmic Reticulum Membrane]
4. LPA(10:0/0:0) + Docosanoyl-CoA => Coenzyme A + PA(10:0/22:0); enzyme: 1-acyl-sn-glycerol-3-phosphate acyltransferase beta (Agpat2)
5. Water + PA(10:0/22:0) => DG(10:0/22:0/0:0) + Phosphate; enzyme: Phosphatidate phosphatase LPIN1 (Lpin1)
6. Isotridecanoyl-CoA + DG(10:0/22:0/0:0) => Coenzyme A + TG(10:0/22:0/i-13:0); enzyme: Diacylglycerol O-acyltransferase 1 (Dgat1)

## Linked pathways
Glycolysis via Dihydroxyacetone phosphate

## References
PMID 8944226, PMID 3027100, PMID 3755721, PMID 3015943, PMID 11792863, PMID 11138012, PMID 16141072

Pathway: De Novo Triacylglycerol Biosynthesis TG(10:0/22:0/i-13:0) (SMP0101433, PW102473)